Fatty acid metabolism - Pseudodesulfovibrio profundus
KEGG pathway pprf01212
Organism: Pseudodesulfovibrio profundus (Prokaryotes > Bacteria > Thermodesulfobacteriota > Pseudodesulfovibrio)
Projected from a reference pathway through KEGG orthologs, so not all of it need apply to this organism.
Class: Pathway map

Fatty acid biosynthesis, elongation (module M00083, complete in this genome):
Step 1: Acetyl-[acyl-carrier protein] + Malonyl-[acyl-carrier protein] => Acetoacetyl-[acp]. Acetyl-[acyl-carrier protein] + Malonyl-[acyl-carrier protein] <=> Acetoacetyl-[acp] + CO2 + Acyl-carrier protein (R04355, EC 2.3.1.179). Catalysed by 3-oxoacyl-[acyl-carrier-protein] synthase II: fabF (DPRO_2686).
Step 2: Acetoacetyl-[acp] => (3R)-3-Hydroxybutanoyl-[acyl-carrier protein]. (3R)-3-Hydroxybutanoyl-[acyl-carrier protein] + NADP+ <=> Acetoacetyl-[acp] + NADPH + H+ (R04533, EC 1.1.1.100). Catalysed by 3-oxoacyl-[acyl-carrier protein] reductase: fabG (DPRO_2684).
Step 3: (3R)-3-Hydroxybutanoyl-[acyl-carrier protein] => But-2-enoyl-[acyl-carrier protein]. (3R)-3-Hydroxybutanoyl-[acyl-carrier protein] <=> But-2-enoyl-[acyl-carrier protein] + H2O (R04428, EC 4.2.1.59). Catalysed by 3-hydroxyacyl-[acyl-carrier-protein] dehydratase: fabZ (DPRO_0241).
Step 4: But-2-enoyl-[acyl-carrier protein] => Butyryl-[acp]. Butyryl-[acp] + NAD+ <=> But-2-enoyl-[acyl-carrier protein] + NADH + H+ (R04429, EC 1.3.1.9). Catalysed by enoyl-[acyl-carrier protein] reductase I: fabI (DPRO_1664). Alternatively: Butyryl-[acp] + NADP+ <=> But-2-enoyl-[acyl-carrier protein] + NADPH + H+ (R04430, EC 1.3.1.10). Catalysed by enoyl-[acyl-carrier protein] reductase I: fabI.
Step 5: Butyryl-[acp] + Malonyl-[acyl-carrier protein] => 3-Oxohexanoyl-[acp]. Butyryl-[acp] + Malonyl-[acyl-carrier protein] <=> 3-Oxohexanoyl-[acp] + CO2 + Acyl-carrier protein (R04952, EC 2.3.1.179). Catalysed by 3-oxoacyl-[acyl-carrier-protein] synthase II: fabF.
Step 6: 3-Oxohexanoyl-[acp] => (3R)-3-Hydroxyhexanoyl-[acyl-carrier protein]. (3R)-3-Hydroxyhexanoyl-[acyl-carrier protein] + NADP+ <=> 3-Oxohexanoyl-[acp] + NADPH + H+ (R04953, EC 1.1.1.100). Catalysed by 3-oxoacyl-[acyl-carrier protein] reductase: fabG.
Step 7: (3R)-3-Hydroxyhexanoyl-[acyl-carrier protein] => trans-Hex-2-enoyl-[acp]. (3R)-3-Hydroxyhexanoyl-[acyl-carrier protein] <=> trans-Hex-2-enoyl-[acp] + H2O (R04954, EC 4.2.1.59). Catalysed by 3-hydroxyacyl-[acyl-carrier-protein] dehydratase: fabZ.
Step 8: trans-Hex-2-enoyl-[acp] => Hexanoyl-[acp]. Hexanoyl-[acp] + NAD+ <=> trans-Hex-2-enoyl-[acp] + NADH + H+ (R04955, EC 1.3.1.9). Catalysed by enoyl-[acyl-carrier protein] reductase I: fabI. Alternatively: Hexanoyl-[acp] + NADP+ <=> trans-Hex-2-enoyl-[acp] + NADPH + H+ (R04956, EC 1.3.1.10). Catalysed by enoyl-[acyl-carrier protein] reductase I: fabI.
Step 9: Hexanoyl-[acp] + Malonyl-[acyl-carrier protein] => 3-Oxooctanoyl-[acp]. Hexanoyl-[acp] + Malonyl-[acyl-carrier protein] <=> 3-Oxooctanoyl-[acp] + CO2 + Acyl-carrier protein (R04957, EC 2.3.1.179). Catalysed by 3-oxoacyl-[acyl-carrier-protein] synthase II: fabF.
Step 10: 3-Oxooctanoyl-[acp] => (3R)-3-Hydroxyoctanoyl-[acyl-carrier protein]. (3R)-3-Hydroxyoctanoyl-[acyl-carrier protein] + NADP+ <=> 3-Oxooctanoyl-[acp] + NADPH + H+ (R04536, EC 1.1.1.100). Catalysed by 3-oxoacyl-[acyl-carrier protein] reductase: fabG.
Step 11: (3R)-3-Hydroxyoctanoyl-[acyl-carrier protein] => trans-Oct-2-enoyl-[acp]. (3R)-3-Hydroxyoctanoyl-[acyl-carrier protein] <=> trans-Oct-2-enoyl-[acp] + H2O (R04537, EC 4.2.1.59). Catalysed by 3-hydroxyacyl-[acyl-carrier-protein] dehydratase: fabZ.
Step 12: trans-Oct-2-enoyl-[acp] => Octanoyl-[acp]. Octanoyl-[acp] + NAD+ <=> trans-Oct-2-enoyl-[acp] + NADH + H+ (R04958, EC 1.3.1.9). Catalysed by enoyl-[acyl-carrier protein] reductase I: fabI. Alternatively: Octanoyl-[acp] + NADP+ <=> trans-Oct-2-enoyl-[acp] + NADPH + H+ (R04959, EC 1.3.1.10). Catalysed by enoyl-[acyl-carrier protein] reductase I: fabI.
Step 13: Octanoyl-[acp] + Malonyl-[acyl-carrier protein] => 3-Oxodecanoyl-[acp]. Octanoyl-[acp] + Malonyl-[acyl-carrier protein] <=> 3-Oxodecanoyl-[acp] + CO2 + Acyl-carrier protein (R04960, EC 2.3.1.179). Catalysed by 3-oxoacyl-[acyl-carrier-protein] synthase II: fabF.
Step 14: 3-Oxodecanoyl-[acp] => (3R)-3-Hydroxydecanoyl-[acyl-carrier protein]. (3R)-3-Hydroxydecanoyl-[acyl-carrier protein] + NADP+ <=> 3-Oxodecanoyl-[acp] + NADPH (R04534, EC 1.1.1.100). Catalysed by 3-oxoacyl-[acyl-carrier protein] reductase: fabG.
Step 15: (3R)-3-Hydroxydecanoyl-[acyl-carrier protein] => trans-Dec-2-enoyl-[acp]. (3R)-3-Hydroxydecanoyl-[acyl-carrier protein] <=> trans-Dec-2-enoyl-[acp] + H2O (R04535, EC 4.2.1.59). Catalysed by 3-hydroxyacyl-[acyl-carrier-protein] dehydratase: fabZ.
Step 16: trans-Dec-2-enoyl-[acp] => Decanoyl-[acp]. Decanoyl-[acp] + NAD+ <=> trans-Dec-2-enoyl-[acp] + NADH + H+ (R04961, EC 1.3.1.9). Catalysed by enoyl-[acyl-carrier protein] reductase I: fabI. Alternatively: Decanoyl-[acp] + NADP+ <=> trans-Dec-2-enoyl-[acp] + NADPH + H+ (R04962, EC 1.3.1.10). Catalysed by enoyl-[acyl-carrier protein] reductase I: fabI.
Step 17: Decanoyl-[acp] + Malonyl-[acyl-carrier protein] => 3-Oxododecanoyl-[acp]. Decanoyl-[acp] + Malonyl-[acyl-carrier protein] <=> 3-Oxododecanoyl-[acp] + CO2 + Acyl-carrier protein (R04963, EC 2.3.1.179). Catalysed by 3-oxoacyl-[acyl-carrier-protein] synthase II: fabF.
Step 18: 3-Oxododecanoyl-[acp] => (3R)-3-Hydroxydodecanoyl-[acyl-carrier protein]. (3R)-3-Hydroxydodecanoyl-[acyl-carrier protein] + NADP+ <=> 3-Oxododecanoyl-[acp] + NADPH + H+ (R04964, EC 1.1.1.100). Catalysed by 3-oxoacyl-[acyl-carrier protein] reductase: fabG.
Step 19: (3R)-3-Hydroxydodecanoyl-[acyl-carrier protein] => trans-Dodec-2-enoyl-[acp]. (3R)-3-Hydroxydodecanoyl-[acyl-carrier protein] <=> trans-Dodec-2-enoyl-[acp] + H2O (R04965, EC 4.2.1.59). Catalysed by 3-hydroxyacyl-[acyl-carrier-protein] dehydratase: fabZ.
Step 20: trans-Dodec-2-enoyl-[acp] => Dodecanoyl-[acyl-carrier protein]. Dodecanoyl-[acyl-carrier protein] + NAD+ <=> trans-Dodec-2-enoyl-[acp] + NADH + H+ (R04724, EC 1.3.1.9). Catalysed by enoyl-[acyl-carrier protein] reductase I: fabI. Alternatively: Dodecanoyl-[acyl-carrier protein] + NADP+ <=> trans-Dodec-2-enoyl-[acp] + NADPH + H+ (R04725, EC 1.3.1.10). Catalysed by enoyl-[acyl-carrier protein] reductase I: fabI.
Step 21: Dodecanoyl-[acyl-carrier protein] + Malonyl-[acyl-carrier protein] => 3-Oxotetradecanoyl-[acp]. Dodecanoyl-[acyl-carrier protein] + Malonyl-[acyl-carrier protein] <=> 3-Oxotetradecanoyl-[acp] + CO2 + Acyl-carrier protein (R04726, EC 2.3.1.179). Catalysed by 3-oxoacyl-[acyl-carrier-protein] synthase II: fabF.
Step 22: 3-Oxotetradecanoyl-[acp] => (3R)-3-Hydroxytetradecanoyl-[acyl-carrier protein]. (3R)-3-Hydroxytetradecanoyl-[acyl-carrier protein] + NADP+ <=> 3-Oxotetradecanoyl-[acp] + NADPH + H+ (R04566, EC 1.1.1.100). Catalysed by 3-oxoacyl-[acyl-carrier protein] reductase: fabG.
Step 23: (3R)-3-Hydroxytetradecanoyl-[acyl-carrier protein] => trans-Tetradec-2-enoyl-[acp]. (3R)-3-Hydroxytetradecanoyl-[acyl-carrier protein] <=> trans-Tetradec-2-enoyl-[acp] + H2O (R04568, EC 4.2.1.59). Catalysed by 3-hydroxyacyl-[acyl-carrier-protein] dehydratase: fabZ.
Step 24: trans-Tetradec-2-enoyl-[acp] => Tetradecanoyl-[acp]. Tetradecanoyl-[acp] + NAD+ <=> trans-Tetradec-2-enoyl-[acp] + NADH + H+ (R04966, EC 1.3.1.9). Catalysed by enoyl-[acyl-carrier protein] reductase I: fabI. Alternatively: Tetradecanoyl-[acp] + NADP+ <=> trans-Tetradec-2-enoyl-[acp] + NADPH + H+ (R04967, EC 1.3.1.10). Catalysed by enoyl-[acyl-carrier protein] reductase I: fabI.
Step 25: Tetradecanoyl-[acp] + Malonyl-[acyl-carrier protein] => 3-Oxohexadecanoyl-[acp]. Tetradecanoyl-[acp] + Malonyl-[acyl-carrier protein] <=> 3-Oxohexadecanoyl-[acp] + CO2 + Acyl-carrier protein (R04968, EC 2.3.1.179). Catalysed by 3-oxoacyl-[acyl-carrier-protein] synthase II: fabF.
Step 26: 3-Oxohexadecanoyl-[acp] => (3R)-3-Hydroxypalmitoyl-[acyl-carrier protein]. (3R)-3-Hydroxypalmitoyl-[acyl-carrier protein] + NADP+ <=> 3-Oxohexadecanoyl-[acp] + NADPH + H+ (R04543, EC 1.1.1.100). Catalysed by 3-oxoacyl-[acyl-carrier protein] reductase: fabG.
Step 27: (3R)-3-Hydroxypalmitoyl-[acyl-carrier protein] => trans-Hexadec-2-enoyl-[acp]. (3R)-3-Hydroxypalmitoyl-[acyl-carrier protein] <=> trans-Hexadec-2-enoyl-[acp] + H2O (R04544, EC 4.2.1.59). Catalysed by 3-hydroxyacyl-[acyl-carrier-protein] dehydratase: fabZ.
Step 28: trans-Hexadec-2-enoyl-[acp] => Hexadecanoyl-[acp]. Hexadecanoyl-[acp] + NAD+ <=> trans-Hexadec-2-enoyl-[acp] + NADH + H+ (R04969, EC 1.3.1.9). Catalysed by enoyl-[acyl-carrier protein] reductase I: fabI. Alternatively: Hexadecanoyl-[acp] + NADP+ <=> trans-Hexadec-2-enoyl-[acp] + NADPH + H+ (R04970, EC 1.3.1.10). Catalysed by enoyl-[acyl-carrier protein] reductase I: fabI.

Fatty acid biosynthesis, initiation (module M00082, partly present):
Step 1: Acetyl-CoA => Malonyl-CoA. ATP + Acetyl-CoA + HCO3- <=> ADP + Orthophosphate + Malonyl-CoA (R00742, EC 6.4.1.2). Catalysed by acetyl-CoA carboxylase, biotin carboxylase subunit: DPRO_1058; acetyl-CoA carboxylase carboxyl transferase subunit alpha: accA (DPRO_0296), accA (DPRO_1057).
Step 2: Malonyl-CoA => Malonyl-[acyl-carrier protein]. Malonyl-CoA + Acyl-carrier protein <=> CoA + Malonyl-[acyl-carrier protein] (R01626, EC 2.3.1.39). Catalysed by [acyl-carrier-protein] S-malonyltransferase: fabD (DPRO_1751).
Step 3: From the substrate of step 1: Acetyl-CoA => Acetyl-[acyl-carrier protein]. Reaction R01624. No gene is listed for this step.
Step 4: Acetyl-[acyl-carrier protein] + Malonyl-[acyl-carrier protein] => Acetoacetyl-[acp]. Reaction R04355 (fabF), as in step 1 of module M00083.
* Alternative to steps 3-4: Acetyl-CoA + Malonyl-[acyl-carrier protein] => Acetoacetyl-[acp]. Acetyl-CoA + Malonyl-[acyl-carrier protein] <=> Acetoacetyl-[acp] + CoA + CO2 (R10707, EC 2.3.1.180). Catalysed by 3-oxoacyl-[acyl-carrier-protein] synthase III: fabH (DPRO_2683).

Further reactions:
* Hexadecanoic acid => Palmitoyl-CoA. ATP + Hexadecanoic acid + CoA <=> AMP + Palmitoyl-CoA + Diphosphate (R01280, EC 6.2.1.3). Catalysed by long-chain-fatty-acid---CoA ligase: lcfA (DPRO_1432), DPRO_2638, yngI (DPRO_3025).
* Hexadecanoyl-[acp] => 3-Oxostearoyl-[acp]. Hexadecanoyl-[acp] + Malonyl-[acyl-carrier protein] <=> 3-Oxostearoyl-[acp] + Acyl-carrier protein + CO2 (R07762, EC 2.3.1.179). Catalysed by 3-oxoacyl-[acyl-carrier-protein] synthase II: fabF.
* 3-Oxostearoyl-[acp] => (3R)-3-Hydroxyoctadecanoyl-[acyl-carrier protein]. 3-Oxostearoyl-[acp] + NADPH + H+ <=> (3R)-3-Hydroxyoctadecanoyl-[acyl-carrier protein] + NADP+ (R07763, EC 1.1.1.100). Catalysed by 3-oxoacyl-[acyl-carrier protein] reductase: fabG.
* (3R)-3-Hydroxyoctadecanoyl-[acyl-carrier protein] => (2E)-Octadecenoyl-[acp]. (3R)-3-Hydroxyoctadecanoyl-[acyl-carrier protein] <=> (2E)-Octadecenoyl-[acp] + H2O (R07764, EC 2.3.1.-, 4.2.1.-). Catalysed by 3-hydroxyacyl-[acyl-carrier-protein] dehydratase: fabZ.
* (2E)-Octadecenoyl-[acp] => Octadecanoyl-[acyl-carrier protein]. (2E)-Octadecenoyl-[acp] + NADH + H+ <=> Octadecanoyl-[acyl-carrier protein] + NAD+ (R07765, EC 1.3.1.9). Catalysed by enoyl-[acyl-carrier protein] reductase I: fabI.

Modules complete in this genome:
* beta-Oxidation, acyl-CoA synthesis (M00086)
* Fatty acid biosynthesis, elongation (M00083)
